# DNA replication - Streptococcus pyogenes NZ131 (serotype M49)
KEGG pathway soz03030
Organism: Streptococcus pyogenes NZ131 (serotype M49) (Prokaryotes > Bacteria > Bacilli > Streptococcus)
The steps and any description are KEGG's general ones. This genome's genes are matched to them by orthology.
Class: Genetic Information Processing > Replication and repair

[Genes]
  dnaQ (Spy49_1534c): Putative DNA polymerase III epsilon subunit [K02342; EC 2.7.7.7]
  dnaE (Spy49_1019c): DNA polymerase III alpha subunit [K02337; EC 2.7.7.7]
  polC (Spy49_1618c): DNA polymerase III alpha subunit [K03763; EC 2.7.7.7]
  dnaX (Spy49_1087c): DNA polymerase III subunits gamma and tau [K02343; EC 2.7.7.7]
  Spy49_0327: DNA polymerase III delta prime subunit [K02341; EC 2.7.7.7]
  holA (Spy49_1123c): DNA polymerase III delta subunit [K02340; EC 2.7.7.7]
  dnaN (Spy49_0002): Beta subunit of DNA polymerase III [K02338; EC 2.7.7.7]
  dnaC (Spy49_1788c): Replicative DNA helicase [K02314; EC 5.6.2.3]
  dnaG (Spy49_0608): DNA primase [K02316; EC 2.7.7.101]
  ssb2 (Spy49_1427c): Single-strand binding protein 2 [K03111]
  Spy49_1500c: Single-strand binding protein 3 [K03111]
  ssb (Spy49_0107): Single-stranded DNA-binding protein [K03111]
  rnh (Spy49_0913): Ribonuclease HII [K03470; EC 3.1.26.4]
  Spy49_1437: Ribonuclease HIII [K03471; EC 3.1.26.4]
  polA (Spy49_0163): DNA polymerase I [K02335; EC 2.7.7.7]
  lig (Spy49_0580): DNA ligase [K01972; EC 6.5.1.2]
